AGORA2 Streptococcus pneumoniae 6963 05: Glycine, serine, alanine, and threonine metabolism
Organism: Streptococcus pneumoniae 6963 05
11 reactions and 9 genes.

1. aspartate kinase, irreversible (ASPKi)
   L-aspartate + ATP → 4-Phospho-L-aspartate + ADP  (cytosol)
   Genes: 760865.3.392.peg

2. aspartate-semialdehyde dehydrogenase (ASAD), EC 1.2.1.11
   L-Aspartate 4-semialdehyde + NADP+ + phosphate ⇌ 4-Phospho-L-aspartate + H+ + NADPH  (cytosol)
   Genes: 760865.3.971_2.peg

3. homoserine dehydrogenase (NADH) (HSDx), EC 1.1.1.3
   L-homoserine + NAD+ ⇌ L-Aspartate 4-semialdehyde + H+ + NADH  (cytosol)
   Genes: 760865.3.1273.peg

4. homoserine dehydrogenase (NADPH) (HSDy), EC 1.1.1.3
   L-homoserine + NADP+ ⇌ L-Aspartate 4-semialdehyde + H+ + NADPH  (cytosol)
   Genes: 760865.3.1273.peg

5. homoserine kinase (HSK), EC 2.7.1.39
   ATP + L-homoserine → ADP + H+ + O-phosphonato-L-homoserine(2-)  (cytosol)
   Genes: 760865.3.1272_6.peg

6. Threonine Synthase (THRS), EC 4.2.3.1
   H2O + O-phosphonato-L-homoserine(2-) → phosphate + L-threonine  (cytosol)
   Genes: 760865.3.1972.peg

7. L-Threonine Deaminase (THRD_L), EC 4.3.1.19
   L-threonine → 2-Oxobutanoate + Ammonium  (cytosol)
   Genes: 760865.3.424_1.peg

8. 3-Phospho-D-glycerateNAD+ 2-oxidoreductase (PGCDr), EC 1.1.1.95
   3-Phospho-D-glycerate + NAD+ ⇌ 3-phosphonatooxypyruvate(3-) + H+ + NADH  (cytosol)

9. Phosphoserine Transaminase (PSERT), EC 2.6.1.52
   3-phosphonatooxypyruvate(3-) + L-glutamate → 2-Oxoglutarate + O-Phospho-L-serine  (cytosol)

10. Phosphoserine Phosphatase (L-Serine) (PSP_L), EC 3.1.3.3
   H2O + O-Phospho-L-serine → phosphate + L-serine  (cytosol)
   Genes: 760865.3.1082_4.peg or 760865.3.1083_4.peg

11. Glycine Hydroxymethyltransferase, Reversible (GHMT2r), EC 2.1.2.1
   L-serine + 5,6,7,8-Tetrahydrofolate ⇌ Glycine + H2O + 5,10-Methylenetetrahydrofolate  (cytosol)
   Genes: 760865.3.980.peg